1249654.3 (emmamglass/PATHGENN): Fatty acid biosynthesis
Organism: Ehrlichia chaffeensis str. Osceola
37 reactions and 7 genes.
The model file names no subsystems; reactions are grouped by the subsystem or pathway that their identifiers have in BiGG, VMH, KEGG or MetaCyc, so a group may be only a fragment of its pathway.
Gene identifiers with a prefix, such as ech:ECH_1073, appear to be sequence matches in KEGG and can belong to other species.

1. Fatty-Acid Synthase (rxn31323_c), EC 2.3.1.85, 2.3.1.86, 4.2.1.58
   (R)-3-Hydroxyoctanoyl-[acyl-carrier protein] <-> (2E)-Octenoyl-[acp] + H2O  (cytosol)
   Genes: ech:ECH_1073

2. Enoyl-[Acyl-Carrier-Protein] Reductase (Nadph) (N-C8:0) (rxn34718_c), EC 1.3.1.10, 1.3.1.39, 2.3.1.85
   NADPH + H+ + (2E)-Octenoyl-[acp] <-> NADP + Octanoyl-ACP  (cytosol)
   Genes: echa:ECHHL_0720

3. 3-oxo-decanoyl-[acyl-carrier protein] synthase (rxn38486_c), EC 2.3.1.179, 2.3.1.180, 2.3.1.41
   Octanoyl-ACP + Malonyl-acyl-carrierprotein- <-> 3-oxodecanoyl-acp + CO2 + ACP  (cytosol)
   Genes: echj:ECHJAX_0269

4. (3R)-3-Hydroxydecanoyl-[acyl-carrier-protein]:NADP+ oxidoreductase (rxn31255_c), EC 1.1.1.100, 2.3.1.85, 2.3.1.86
   NADP + (R)-3-Hydroxydecanoyl-[acyl-carrier protein] <-> NADPH + H+ + 3-oxodecanoyl-acp  (cytosol)
   Genes: ech:ECH_0669 or lpak:GDS87_09945

5. 3-oxo-hexanoyl-[acyl-carrier protein] synthase (rxn38482_c), EC 2.3.1.179, 2.3.1.180, 2.3.1.41
   Butyryl-ACP + Malonyl-acyl-carrierprotein- <-> 3-Oxohexanoyl-[acp] + ACP + CO2  (cytosol)
   Genes: echj:ECHJAX_0269

6. 3-Hydroxyhexanoyl-[Acyl-Carrier Protein] Reductase (rxn38484_c), EC 1.1.1.100, 2.3.1.85, 2.3.1.86
   NADP + D-3-Hydroxyhexanoyl-[acp] <-> NADPH + 3-Oxohexanoyl-[acp]  (cytosol)
   Genes: ech:ECH_0669 or lpak:GDS87_09945

7. 3-oxoacyl-[acyl-carrier-protein] synthase (rxn31276_c), EC 2.3.1.179, 2.3.1.180, 2.3.1.41
   Myristoyl-ACP + Malonyl-acyl-carrierprotein- <-> 3-oxohexadecanoyl-acp + CO2 + ACP  (cytosol)
   Genes: echj:ECHJAX_0269

8. (3R)-3-Hydroxypalmitoyl-[acyl-carrier-protein]:NADP+ oxidoreductase (rxn31257_c), EC 1.1.1.100, 2.3.1.85, 2.3.1.86
   NADP + 2 H+ + R-3-hydroxypalmitoyl-acyl-carrierprotein- <-> NADPH + 3-oxohexadecanoyl-acp  (cytosol)
   Genes: ech:ECH_0669 or lpak:GDS87_09945

9. Beta-Ketoacyl-Acp Synthetase (rxn38490_c), EC 2.3.1.179, 2.3.1.180, 2.3.1.41
   Dodecanoyl-ACP + Malonyl-acyl-carrierprotein- <-> 3-oxotetradecanoyl-acp + CO2 + ACP  (cytosol)
   Genes: echj:ECHJAX_0269

10. 3-Oxo-Meristoyl-[Acyl-Carrier Protein] Reductase (rxn38492_c), EC 1.1.1.100, 2.3.1.85, 2.3.1.86
   NADP + HMA <-> NADPH + 3-oxotetradecanoyl-acp  (cytosol)
   Genes: ech:ECH_0669 or lpak:GDS87_09945

11. 3-oxo-octanoyl-[acyl-carrier protein] synthase (rxn38485_c), EC 2.3.1.179, 2.3.1.180, 2.3.1.41
   Hexanoyl-ACP + H+ + Malonyl-acyl-carrierprotein- <-> 3-oxooctanoyl-acp + CO2 + ACP  (cytosol)
   Genes: echj:ECHJAX_0269

12. (3R)-3-Hydroxyoctanoyl-[acyl-carrier-protein]:NADP+ oxidoreductase (rxn31256_c), EC 1.1.1.100, 2.3.1.85, 2.3.1.86
   NADP + (R)-3-Hydroxyoctanoyl-[acyl-carrier protein] <-> NADPH + H+ + 3-oxooctanoyl-acp  (cytosol)
   Genes: ech:ECH_0669 or lpak:GDS87_09945

13. Acetoacetyl-[Acyl-Carrier Protein] Synthase (rxn37965_c), EC 2.3.1.179, 2.3.1.180, 2.3.1.41
   Acetyl-ACP + Malonyl-acyl-carrierprotein- <-> Acetoacetyl-ACP + CO2 + ACP  (cytosol)
   Genes: echj:ECHJAX_0269

14. (3R)-3-Hydroxybutanoyl-[acyl-carrier protein]:NADP+ oxidoreductase (rxn31254_c), EC 1.1.1.100, 2.3.1.85, 2.3.1.86
   NADP + (R)-3-Hydroxybutanoyl-[acyl-carrier protein] <-> NADPH + Acetoacetyl-ACP  (cytosol)
   Genes: ech:ECH_0669 or lpak:GDS87_09945

15. 3-oxo-dodecanoyl-[acyl-carrier protein] synthase (rxn38487_c), EC 2.3.1.179, 2.3.1.180, 2.3.1.41
   Decanoyl-ACP + Malonyl-acyl-carrierprotein- <-> 3-oxododecanoyl-acp + CO2 + ACP  (cytosol)
   Genes: echj:ECHJAX_0269

16. 3-Oxo-Dodecanoyl-[Acyl-Carrier Protein] Reductase (rxn38489_c), EC 1.1.1.100, 2.3.1.85, 2.3.1.86
   NADP + D-3-Hydroxydodecanoyl-[acp] <-> NADPH + 3-oxododecanoyl-acp  (cytosol)
   Genes: ech:ECH_0669 or lpak:GDS87_09945

17. 3-Oxoacyl-[Acyl-Carrier-Protein] Synthase Homolog (rxn30096_c), EC 2.3.1.-, 2.3.1.179, 2.3.1.41
   hexadecanoyl-acp + H+ + Malonyl-acyl-carrierprotein- <-> 3-Oxostearoyl-[acp] + CO2 + ACP  (cytosol)
   Genes: echj:ECHJAX_0269

18. FabD (rxn30156_c), EC 2.3.1.39, 2.3.1.85, 2.3.1.86
   H+ + Malonyl-CoA + ACP <-> CoA + Malonyl-acyl-carrierprotein-  (cytosol)
   Genes: ech:ECH_0227

19. Trans Oct-2-Enoyl-[Acp] Reductase (rxn25746_c), EC 1.3.1.9, 2.3.1.86
   NAD + Octanoyl-ACP <-> NADH + H+ + (2E)-Octenoyl-[acp]  (cytosol)
   Genes: echa:ECHHL_0720 or ech:ECH_0974

20. Fatty-Acid Synthase (rxn31322_c), EC 2.3.1.85, 2.3.1.86, 4.2.1.58
   D-3-Hydroxyhexanoyl-[acp] <-> (2E)-Hexenoyl-[acp] + H2O  (cytosol)
   Genes: ech:ECH_1073

21. Enoyl-[Acyl-Carrier-Protein] Reductase (Nadph) (N-C6:0) (rxn34717_c), EC 1.3.1.10, 1.3.1.39, 2.3.1.85
   NADPH + H+ + (2E)-Hexenoyl-[acp] <-> NADP + Hexanoyl-ACP  (cytosol)
   Genes: echa:ECHHL_0720

22. Trans Hex-2-Enoyl-[Acp]-Reductase (rxn25745_c), EC 1.3.1.9, 2.3.1.86
   NAD + Hexanoyl-ACP <-> NADH + H+ + (2E)-Hexenoyl-[acp]  (cytosol)
   Genes: echa:ECHHL_0720 or ech:ECH_0974

23. Fatty-Acid Synthase (rxn31324_c), EC 2.3.1.85, 2.3.1.86, 4.2.1.58
   (R)-3-Hydroxydecanoyl-[acyl-carrier protein] <-> (2E)-Decenoyl-[acp] + H2O + H+  (cytosol)
   Genes: ech:ECH_1073

24. 2enoyl-acp reductase (c10:0) (rxn31272_c), EC 1.3.1.9, 2.3.1.86
   NAD + Decanoyl-ACP <-> NADH + 2 H+ + (2E)-Decenoyl-[acp]  (cytosol)
   Genes: echa:ECHHL_0720 or ech:ECH_0974

25. Enoyl-[Acyl-Carrier-Protein] Reductase (Nadph) (N-C10:0) (rxn34709_c), EC 1.3.1.10, 2.3.1.85
   NADPH + 2 H+ + (2E)-Decenoyl-[acp] <-> NADP + Decanoyl-ACP  (cytosol)
   Genes: echa:ECHHL_0720

26. Crotonoyl-[Acyl-Carrier-Protein] Hydratase (rxn31321_c), EC 4.2.1.58
   (R)-3-Hydroxybutanoyl-[acyl-carrier protein] <-> But-2-enoyl-[acyl-carrier protein] + H2O  (cytosol)
   Genes: ech:ECH_1073

27. 2enoyl-acp reductase (c4:0) (rxn31253_c), EC 1.3.1.9, 2.3.1.86
   NAD + Butyryl-ACP <-> NADH + 2 H+ + But-2-enoyl-[acyl-carrier protein]  (cytosol)
   Genes: echa:ECHHL_0720 or ech:ECH_0974

28. Enoyl-[Acyl-Carrier-Protein] Reductase (Nadph) (N-C4:0) (rxn34716_c), EC 1.3.1.10
   NADPH + 2 H+ + But-2-enoyl-[acyl-carrier protein] <-> NADP + Butyryl-ACP  (cytosol)
   Genes: echa:ECHHL_0720

29. Fatty-Acid Synthase (rxn31325_c), EC 2.3.1.85, 2.3.1.86, 4.2.1.58
   D-3-Hydroxydodecanoyl-[acp] <-> (2E)-Dodecenoyl-[acp] + H2O  (cytosol)
   Genes: ech:ECH_1073

30. Trans Dodec-2-Enoyl-[Acp] Reductase (rxn25749_c), EC 1.3.1.9, 2.3.1.86
   NAD + Dodecanoyl-ACP <-> NADH + 2 H+ + (2E)-Dodecenoyl-[acp]  (cytosol)
   Genes: echa:ECHHL_0720 or ech:ECH_0974

31. Enoyl-[Acyl-Carrier-Protein] Reductase (Nadph) (N-C12:0) (rxn34710_c), EC 1.3.1.10, 1.3.1.39, 2.3.1.85
   NADPH + 2 H+ + (2E)-Dodecenoyl-[acp] <-> NADP + Dodecanoyl-ACP  (cytosol)
   Genes: echa:ECHHL_0720

32. Fatty-Acid Synthase (rxn31326_c), EC 2.3.1.85, 2.3.1.86, 4.2.1.59
   HMA <-> (2E)-Tetradecenoyl-[acp] + H2O  (cytosol)
   Genes: ech:ECH_1073

33. C-acyltransferase(decarboxylating, oxoacyl- and enoyl-reducing) (rxn31275_c), EC 1.3.1.9, 2.3.1.86
   NAD + Myristoyl-ACP <-> NADH + 2 H+ + (2E)-Tetradecenoyl-[acp]  (cytosol)
   Genes: echa:ECHHL_0720 or ech:ECH_0974

34. C-acyltransferase(decarboxylating, oxoacyl- and enoyl-reducing and (rxn30116_c), EC 1.3.1.10, 2.3.1.85
   NADP + Myristoyl-ACP <-> NADPH + 2 H+ + (2E)-Tetradecenoyl-[acp]  (cytosol)
   Genes: echa:ECHHL_0720

35. Fatty-Acid Synthase (rxn31327_c), EC 2.3.1.85, 2.3.1.86, 4.2.1.61
   R-3-hydroxypalmitoyl-acyl-carrierprotein- + 2 H+ <-> (2E)-Hexadecenoyl-[acp] + H2O  (cytosol)
   Genes: ech:ECH_1073

36. Hexadecanoyl-[Acyl-Carrier Protein:Malonyl-Coa (rxn31887_c), EC 1.3.1.10, 2.3.1.85
   NADPH + H+ + (2E)-Hexadecenoyl-[acp] <-> NADP + hexadecanoyl-acp  (cytosol)
   Genes: echa:ECHHL_0720

37. 2enoyl-acp reductase (c16:0) (rxn31277_c), EC 1.3.1.9, 2.3.1.86
   NAD + hexadecanoyl-acp <-> NADH + H+ + (2E)-Hexadecenoyl-[acp]  (cytosol)
   Genes: echa:ECHHL_0720 or ech:ECH_0974

Genes: echj:ECHJAX_0269, ech:ECH_1073, ech:ECH_0227, echa:ECHHL_0720, ech:ECH_0974, ech:ECH_0669, lpak:GDS87_09945